# Pinene, camphor and geraniol degradation - Bradyrhizobium sp. Ash2021
KEGG pathway braa00907
Organism: Bradyrhizobium sp. Ash2021 (Prokaryotes > Bacteria > Alphaproteobacteria > Bradyrhizobium)
The steps and any description are KEGG's general ones. This genome's genes are matched to them by orthology.
Only part of this genome's gene assignments is listed here.
Class: Metabolism > Metabolism of terpenoids and polyketides

Reactions
Geranoyl-CoA => 3-(4-Methylpent-3-en-1-yl)pent-2-enedioyl-CoA. ATP + Geranoyl-CoA + HCO3- <=> ADP + Orthophosphate + 3-(4-Methylpent-3-en-1-yl)pent-2-enedioyl-CoA (R03494, EC 6.4.1.5). Catalysed by geranyl-CoA carboxylase alpha subunit: NL528_03570; geranyl-CoA carboxylase beta subunit: NL528_03565.
3-Hydroxy-3-(4-methylpent-3-en-1-yl)glutaryl-CoA => 7-Methyl-3-oxo-6-octenoyl-CoA. 3-Hydroxy-3-(4-methylpent-3-en-1-yl)glutaryl-CoA <=> 7-Methyl-3-oxo-6-octenoyl-CoA + Acetate (R08090, EC 4.1.3.4). Catalysed by hydroxymethylglutaryl-CoA lyase: NL528_00720, NL528_21650.
7-Methyl-3-oxo-6-octenoyl-CoA => 5-Methylhex-4-enoyl-CoA. 7-Methyl-3-oxo-6-octenoyl-CoA + CoA <=> 5-Methylhex-4-enoyl-CoA + Acetyl-CoA (R08091, EC 2.3.1.16). Catalysed by acetyl-CoA acyltransferase: NL528_05445, NL528_13585, NL528_41360.
(2E)-5-Methylhexa-2,4-dienoyl-CoA => 3-Hydroxy-5-methylhex-4-enoyl-CoA. (2E)-5-Methylhexa-2,4-dienoyl-CoA + H2O <=> 3-Hydroxy-5-methylhex-4-enoyl-CoA (R08093, EC 4.2.1.17). Catalysed by enoyl-CoA hydratase: NL528_16680; 3-hydroxyacyl-CoA dehydrogenase / enoyl-CoA hydratase / 3-hydroxybutyryl-CoA epimerase: NL528_04835, NL528_12465.
3-Hydroxy-5-methylhex-4-enoyl-CoA => 5-Methyl-3-oxo-4-hexenoyl-CoA. 3-Hydroxy-5-methylhex-4-enoyl-CoA + NAD+ <=> 5-Methyl-3-oxo-4-hexenoyl-CoA + NADH + H+ (R08094, EC 1.1.1.35). Catalysed by 3-hydroxyacyl-CoA dehydrogenase / enoyl-CoA hydratase / 3-hydroxybutyryl-CoA epimerase: NL528_04835, NL528_12465.
5-Methyl-3-oxo-4-hexenoyl-CoA => 3-Methylcrotonyl-CoA. 5-Methyl-3-oxo-4-hexenoyl-CoA + CoA <=> 3-Methylcrotonyl-CoA + Acetyl-CoA (R08095, EC 2.3.1.16). Catalysed by acetyl-CoA acyltransferase: NL528_05445, NL528_13585, NL528_41360.
cis-2-Methyl-5-isopropylhexa-2,5-dienoyl-CoA => 3-Hydroxy-2,6-dimethyl-5-methylene-heptanoyl-CoA. cis-2-Methyl-5-isopropylhexa-2,5-dienoyl-CoA + H2O <=> 3-Hydroxy-2,6-dimethyl-5-methylene-heptanoyl-CoA (R06411, EC 4.2.1.17). Catalysed by enoyl-CoA hydratase: NL528_16680; 3-hydroxyacyl-CoA dehydrogenase / enoyl-CoA hydratase / 3-hydroxybutyryl-CoA epimerase: NL528_04835, NL528_12465.
trans-2-Methyl-5-isopropylhexa-2,5-dienoyl-CoA => 3-Hydroxy-2,6-dimethyl-5-methylene-heptanoyl-CoA. trans-2-Methyl-5-isopropylhexa-2,5-dienoyl-CoA + H2O <=> 3-Hydroxy-2,6-dimethyl-5-methylene-heptanoyl-CoA (R06412, EC 4.2.1.17). Catalysed by enoyl-CoA hydratase: NL528_16680; 3-hydroxyacyl-CoA dehydrogenase / enoyl-CoA hydratase / 3-hydroxybutyryl-CoA epimerase: NL528_04835, NL528_12465.
